Cardiolipin Biosynthesis CL(15:0/a-15:0/i-18:0/18:2(9Z,11Z)) (SMP0663075)

Organism: Rattus norvegicus
Category: Metabolite Pathway / Metabolic
Propagated by homology from SMP0222563

Description
Cardiolipin (CL) is an important component of the inner mitochondrial membrane where it constitutes about 20% of the total lipid composition. It is essential for the optimal function of numerous enzymes that are involved in mitochondrial energy metabolism (Wikipedia). Cardiolipin biosynthesis occurs mainly in the mitochondria, but there also exists an alternative synthesis route for CDP-diacylglycerol that takes place in the endoplasmic reticulum. This second route may supplement this pathway. All membrane-localized enzymes are coloured dark green in the image. First, dihydroxyacetone phosphate (or glycerone phosphate) from glycolysis is used by the cytosolic enzyme glycerol-3-phosphate dehydrogenase [NAD(+)] to synthesize sn-glycerol 3-phosphate. Second, the mitochondrial outer membrane enzyme glycerol-3-phosphate acyltransferase esterifies an acyl-group to the sn-1 position of sn-glycerol 3-phosphate to form 1-acyl-sn-glycerol 3-phosphate (lysophosphatidic acid or LPA). Third, the enzyme 1-acyl-sn-glycerol-3-phosphate acyltransferase converts LPA into phosphatidic acid (PA or 1,2-diacyl-sn-glycerol 3-phosphate) by esterifying an acyl-group to the sn-2 position of the glycerol backbone. PA is then transferred to the inner mitochondrial membrane to continue cardiolipin synthesis. Fourth, magnesium-dependent phosphatidate cytidylyltransferase catalyzes the conversion of PA into CDP-diacylglycerol. Fifth, CDP-diacylglycerol--glycerol-3-phosphate 3-phosphatidyltransferase synthesizes phosphatidylglycerophosphate (PGP). Sixth, phosphatidylglycerophosphatase and protein-tyrosine phosphatase dephosphorylates PGP to form phosphatidylglycerol (PG). Last, cardiolipin synthase catalyzes the synthesis of cardiolipin by transferring a phosphatidyl group from a second CDP-diacylglycerol to PG. It requires a divalent metal cation cofactor.

References
PMID 15057822, PMID 22673903, PMID 15489334, PMID 15632090